Pathway: Biosynthesis of nucleotide sugars - Acetobacter pasteurianus IFO 3283-22
KEGG pathway apq01250
Organism: Acetobacter pasteurianus IFO 3283-22 (Prokaryotes > Bacteria > Alphaproteobacteria > Acetobacter)
Derived from the reference map by orthology, which does not show that the pathway is active here.
Class: Pathway map

UDP-MurNAc biosynthesis, Fru-6P => UDP-MurNAc (module M00995, complete in this genome):
1) D-Fructose 6-phosphate => D-Glucosamine 6-phosphate. L-Glutamine + D-Fructose 6-phosphate <=> L-Glutamate + D-Glucosamine 6-phosphate (R00768, EC 2.6.1.16). Catalysed by glutamine---fructose-6-phosphate transaminase (isomerizing): APA22_16160.
2) D-Glucosamine 6-phosphate => alpha-D-Glucosamine 1-phosphate. alpha-D-Glucosamine 1-phosphate <=> D-Glucosamine 6-phosphate (R02060, EC 5.4.2.10). Catalysed by phosphoglucosamine mutase: APA22_26140.
3) alpha-D-Glucosamine 1-phosphate => N-Acetyl-alpha-D-glucosamine 1-phosphate. Acetyl-CoA + alpha-D-Glucosamine 1-phosphate <=> CoA + N-Acetyl-alpha-D-glucosamine 1-phosphate (R05332, EC 2.3.1.157). Catalysed by bifunctional UDP-N-acetylglucosamine pyrophosphorylase / glucosamine-1-phosphate N-acetyltransferase: APA22_16150.
4) N-Acetyl-alpha-D-glucosamine 1-phosphate => UDP-N-acetyl-alpha-D-glucosamine. UTP + N-Acetyl-alpha-D-glucosamine 1-phosphate <=> Diphosphate + UDP-N-acetyl-alpha-D-glucosamine (R00416, EC 2.7.7.23). Catalysed by bifunctional UDP-N-acetylglucosamine pyrophosphorylase / glucosamine-1-phosphate N-acetyltransferase: APA22_16150.
5) UDP-N-acetyl-alpha-D-glucosamine => UDP-N-acetyl-3-(1-carboxyvinyl)-D-glucosamine. Phosphoenolpyruvate + UDP-N-acetyl-alpha-D-glucosamine <=> UDP-N-acetyl-3-(1-carboxyvinyl)-D-glucosamine + Orthophosphate (R00660, EC 2.5.1.7). Catalysed by UDP-N-acetylglucosamine 1-carboxyvinyltransferase: APA22_03880.
6) UDP-N-acetyl-3-(1-carboxyvinyl)-D-glucosamine => UDP-N-acetylmuramate. UDP-N-acetylmuramate + NAD+ <=> UDP-N-acetyl-3-(1-carboxyvinyl)-D-glucosamine + NADH + H+ (R03191, EC 1.3.1.98). Catalysed by UDP-N-acetylmuramate dehydrogenase: APA22_19010. Alternatively: UDP-N-acetylmuramate + NADP+ <=> UDP-N-acetyl-3-(1-carboxyvinyl)-D-glucosamine + NADPH + H+ (R03192, EC 1.3.1.98). Catalysed by UDP-N-acetylmuramate dehydrogenase: APA22_19010.

dTDP-L-Rha biosynthesis, Glc-1P => dTDP-L-Rha (module M00793, complete in this genome):
1) D-Glucose 1-phosphate => dTDP-glucose. dTTP + D-Glucose 1-phosphate <=> Diphosphate + dTDP-glucose (R02328, EC 2.7.7.24). Catalysed by glucose-1-phosphate thymidylyltransferase: APA22_18070, APA22_25910.
2) dTDP-glucose => dTDP-4-oxo-6-deoxy-D-glucose. dTDP-glucose <=> dTDP-4-oxo-6-deoxy-D-glucose + H2O (R06513, EC 4.2.1.46). Catalysed by dTDP-glucose 4,6-dehydratase: APA22_18080, APA22_25900.
3) dTDP-4-oxo-6-deoxy-D-glucose <=> dTDP-4-dehydro-beta-L-rhamnose (R06514, EC 5.1.3.13). Catalysed by dTDP-4-dehydrorhamnose 3,5-epimerase: APA22_25920.
4) dTDP-4-dehydro-beta-L-rhamnose => dTDP-L-rhamnose. dTDP-L-rhamnose + NADP+ <=> dTDP-4-dehydro-beta-L-rhamnose + NADPH + H+ (R02777, EC 1.1.1.133). Catalysed by dTDP-4-dehydrorhamnose reductase: APA22_25930.

GDP-Man biosynthesis, Fru-6P => GDP-Man (module M01000, complete in this genome):
1) D-Fructose 6-phosphate <=> D-Mannose 6-phosphate. D-Mannose 6-phosphate <=> D-Fructose 6-phosphate (R00772, EC 5.3.1.8). Catalysed by mannose-1-phosphate guanylyltransferase / mannose-6-phosphate isomerase: APA22_18380.
2) D-Mannose 6-phosphate <=> D-Mannose 1-phosphate (R01818, EC 5.4.2.8). Catalysed by phosphomannomutase: APA22_11180.
3) D-Mannose 1-phosphate => GDP-mannose. GTP + D-Mannose 1-phosphate <=> Diphosphate + GDP-mannose (R00885, EC 2.7.7.13). Catalysed by mannose-1-phosphate guanylyltransferase / mannose-6-phosphate isomerase: APA22_18380.

UDP-GlcA/GalA biosynthesis, UDP-Glc => UDP-GlcA => UDP-GalA (module M00999, complete in this genome):
1) UDP-glucose => UDP-glucuronate. UDP-glucose + H2O + 2 NAD+ <=> UDP-glucuronate + 2 NADH + 2 H+ (R00286, EC 1.1.1.22). Catalysed by UDPglucose 6-dehydrogenase: APA22_17690.
2) UDP-glucuronate <=> UDP-D-galacturonate (R01385, EC 5.1.3.6). Catalysed by UDP-glucuronate 4-epimerase: APA22_24140.

UDP-Galf biosynthesis, UDP-Glc => UDP-Galf (module M01004, complete in this genome):
1) UDP-glucose <=> UDP-alpha-D-galactose (R00291, EC 5.1.3.2). Catalysed by UDP-glucose 4-epimerase: APA22_08610.
2) UDP-alpha-D-galactose <=> UDP-alpha-D-galactofuranose (R00505, EC 5.4.99.9). Catalysed by UDP-galactopyranose mutase: APA22_17590.

CMP-KDO biosynthesis, ribulose-5P => CMP-KDO (module M00063, partly present):
1) D-Ribulose 5-phosphate => D-Arabinose 5-phosphate. D-Arabinose 5-phosphate <=> D-Ribulose 5-phosphate (R01530, EC 5.3.1.13). Catalysed by arabinose-5-phosphate isomerase: kpsF_gutQ (APA22_06830).
2) D-Arabinose 5-phosphate => 3-Deoxy-D-manno-octulosonate 8-phosphate. 3-Deoxy-D-manno-octulosonate 8-phosphate + Orthophosphate <=> Phosphoenolpyruvate + D-Arabinose 5-phosphate + H2O (R03254, EC 2.5.1.55). Catalysed by 2-dehydro-3-deoxyphosphooctonate aldolase (KDO 8-P synthase): APA22_12280.
3) 3-Deoxy-D-manno-octulosonate 8-phosphate => 3-Deoxy-D-manno-octulosonate. Reaction R03350. No gene is listed for this step.
4) 3-Deoxy-D-manno-octulosonate => CMP-3-deoxy-D-manno-octulosonate. CTP + 3-Deoxy-D-manno-octulosonate <=> Diphosphate + CMP-3-deoxy-D-manno-octulosonate (R03351, EC 2.7.7.38). Catalysed by 3-deoxy-manno-octulosonate cytidylyltransferase (CMP-KDO synthetase): APA22_11880.

ADP-LDmanHep biosynthesis, sedoheptulose-7P => ADP-LDmanHep (module M00064, partly present):
1) Sedoheptulose 7-phosphate => D-glycero-beta-D-manno-Heptose 7-phosphate. Reaction R05645. No gene is listed for this step.
2) D-glycero-beta-D-manno-Heptose 7-phosphate => D-glycero-beta-D-manno-Heptose 1,7-bisphosphate. ATP + D-glycero-beta-D-manno-Heptose 7-phosphate <=> ADP + D-glycero-beta-D-manno-Heptose 1,7-bisphosphate (R05646, EC 2.7.1.167). Catalysed by D-beta-D-heptose 7-phosphate kinase / D-beta-D-heptose 1-phosphate adenosyltransferase: APA22_06890.
3) D-glycero-beta-D-manno-Heptose 1,7-bisphosphate => D-glycero-beta-D-manno-Heptose 1-phosphate. Reaction R05647. No gene is listed for this step.
4) D-glycero-beta-D-manno-Heptose 1-phosphate => ADP-D-glycero-beta-D-manno-heptose. ATP + D-glycero-beta-D-manno-Heptose 1-phosphate <=> Diphosphate + ADP-D-glycero-beta-D-manno-heptose (R05644, EC 2.7.7.70). Catalysed by D-beta-D-heptose 7-phosphate kinase / D-beta-D-heptose 1-phosphate adenosyltransferase: APA22_06890.
5) ADP-D-glycero-beta-D-manno-heptose <=> ADP-L-glycero-beta-D-manno-heptose (R05176, EC 5.1.3.20). Catalysed by ADP-L-glycero-D-manno-heptose 6-epimerase: APA22_22980.

UDP-Glc biosynthesis, Glc => UDP-Glc (module M00549, partly present):
1) alpha-D-Glucose => alpha-D-Glucose 6-phosphate. Reaction R01786 or R02189. No gene is listed for this step.
2) alpha-D-Glucose 6-phosphate => D-Glucose 1-phosphate. D-Glucose 1-phosphate <=> alpha-D-Glucose 6-phosphate (R00959, EC 5.4.2.2). Catalysed by phosphoglucomutase: APA22_15810.
3) D-Glucose 1-phosphate => UDP-glucose. UTP + D-Glucose 1-phosphate <=> Diphosphate + UDP-glucose (R00289, EC 2.7.7.9). Catalysed by UTP--glucose-1-phosphate uridylyltransferase: APA22_11170.

Further reactions:
* UDP-2-acetamido-2-deoxy-alpha-D-ribo-hex-3-uluronate => UDP-2-acetamido-3-amino-2,3-dideoxy-alpha-D-glucuronate. UDP-2-acetamido-2-deoxy-alpha-D-ribo-hex-3-uluronate + L-Glutamate <=> UDP-2-acetamido-3-amino-2,3-dideoxy-alpha-D-glucuronate + 2-Oxoglutarate (R10141, EC 2.6.1.98). Catalysed by UDP-2-acetamido-2-deoxy-ribo-hexuluronate aminotransferase: degT (APA22_01020).
* 1,6-Anhydro-N-acetyl-beta-muramate => N-Acetylmuramic acid 6-phosphate. ATP + 1,6-Anhydro-N-acetyl-beta-muramate + H2O <=> ADP + N-Acetylmuramic acid 6-phosphate (R12755, EC 2.7.1.170). Catalysed by anhydro-N-acetylmuramic acid kinase: APA22_21810.
* alpha-D-Glucose 6-phosphate <=> D-Fructose 6-phosphate (R13199, EC 5.3.1.9). Catalysed by transaldolase / glucose-6-phosphate isomerase: APA22_23120.
* UDP-L-arabinose <=> UDP-L-arabinofuranose (R09009, EC 5.4.99.9). Catalysed by UDP-galactopyranose mutase: APA22_17590.
* D-Fructose => D-Fructose 6-phosphate. ATP + D-Fructose <=> ADP + D-Fructose 6-phosphate (R00760, EC 2.7.1.4). Catalysed by fructokinase: APA22_14900.

Modules complete in this genome:
* dTDP-L-Rha biosynthesis, Glc-1P => dTDP-L-Rha (M00793)
* UDP-GlcNAc biosynthesis, prokaryotes, Fru-6P => UDP-GlcNAc (M00909)
* UDP-MurNAc biosynthesis, Fru-6P => UDP-MurNAc (M00995)
* UDP-GlcA/GalA biosynthesis, UDP-Glc => UDP-GlcA => UDP-GalA (M00999)
* UDP-Galf biosynthesis, UDP-Glc => UDP-Galf (M01004)
* GDP-Man biosynthesis, Fru-6P => GDP-Man (M01000)
